BT (cumbof/muODE): lipid IVA biosynthesis (P. putida)
Organism: an organism or community that the file does not name
6 reactions and 6 genes.

- UDP-N-acetylglucosamine + HMA => UDP-3-O-(beta-hydroxymyristoyl)-N-acetylglucosamine + ACP in the cytosol. (R)-3-Hydroxytetradecanoly-[acyl-carrier-protein]:UDP-N-acetyl-glucosamine 3-O-(3-hydroxytetradecanoyl)transferase (EC 2.3.1.129), encoded by CP092641_1_2107.
- H2O + UDP-3-O-(beta-hydroxymyristoyl)-N-acetylglucosamine <=> Acetate + UDP-3-O-(beta-hydroxymyristoyl)-D-glucosamine in the cytosol. UDP-3-O-[(3R)-3-hydroxymyristoyl]-N-acetylglucosamine amidohydrolase (EC 3.5.1.108), encoded by CP092641_1_2108.
- UDP-3-O-(beta-hydroxymyristoyl)-D-glucosamine + HMA => H+ + UDP-2,3-bis(3-hydroxytetradecanoyl)glucosamine + ACP in the cytosol. (3R)-3-hydroxymyristoyl-[acyl-carrier protein]:UDP-3-O-[(3R)-3-hydroxymyristoyl]-alpha-D-glucosamine N-acetyltransferase (EC 2.3.1.191), encoded by CP092641_1_2109.
- H2O + UDP-2,3-bis(3-hydroxytetradecanoyl)glucosamine => 2 H+ + UMP + Lipid X in the cytosol. UDP-2,3-bis[(3R)-3-hydroxymyristoyl]-alpha-D-glucosamine 2,3-bis[(3R)-3-hydroxymyristoyl]-beta-D-glucosaminyl 1-phosphate phosphohydrolase (EC 3.6.1.54), encoded by CP092641_1_1584.
- UDP-2,3-bis(3-hydroxytetradecanoyl)glucosamine + Lipid X <=> UDP + Lipid A disaccharide in the cytosol. UDP-2,3-bis(3-hydroxytetradecanoyl)glucosamine:2,3-bis-(3-hydroxytetradecanoyl)-alpha-D-glucosaminyl-1-phosphate 2,3-bis(3-hydroxytetradecanoyl)-glucosaminyltransferase (EC 2.4.1.182), encoded by CP092641_1_1901.
- ATP + Lipid A disaccharide => H+ + ADP + Lipid IV(A) in the cytosol. ATP:2,3,2',3'-tetrakis(3-hydroxytetradecanoyl)-D-glucosaminyl-beta-D-1,6-glucosaminyl-alpha-phosphate 4-O'-phosphotransferase (EC 2.7.1.130), encoded by CP092641_1_4622.